Ubiquinone and other terpenoid-quinone biosynthesis in Clostridium acetobutylicum (strain EA 2018)
Subsystem of Path2Models BMID000000142529, a genome-scale metabolic model of Clostridium acetobutylicum (strain EA 2018). It holds 7 reactions and 7 genes.
The model assigns no subsystems; reactions are grouped by the KEGG pathway of their KEGG reaction, so a group may be only a fragment of its pathway. Arrows are two-way because the pipeline did not curate directions.

1. 2-polyprenylphenol,NADPH:oxygen oxidoreductase (6-hydroxylating) (MNXR18370_i)
   H2O + NADP(+) + 2-Polyprenyl-6-hydroxyphenol <=> H(+) + dioxygen + 2-Polyprenylphenol + NADPH  (intracellular)
   Genes: CEA_G0033
   KEGG R08768

2. R04987 (MNXR15867_i), EC 1.14.13.-
   3-(all-trans-octaprenyl)benzene-1,2-diol + H2O + NADP(+) <=> H(+) + 2-octaprenylphenol + dioxygen + NADPH  (intracellular)
   Genes: CEA_G0033
   KEGG R04987

3. NADH:menaquinone oxidoreductase (MNXR59431_i), EC 1.6.5.2
   H(+) + NADH(2-) + Menaquinone <=> NAD(+) + Menaquinol  (intracellular)
   Genes: CEA_G0018
   KEGG R02964

4. NADH:phylloquinone oxidoreductase (MNXR56398_i), EC 1.6.5.2
   H(+) + NADH(2-) + Phylloquinone <=> phyllohydroquinone + NAD(+)  (intracellular)
   Genes: CEA_G0018
   KEGG R03816

5. L-tyrosine:2-oxoglutarate aminotransferase (MNXR32524_i), EC 2.6.1.1, 2.6.1.5, 2.6.1.57, 2.6.1.9
   2-oxoglutarate + L-tyrosine zwitterion <=> 3-(4-hydroxyphenyl)pyruvate + L-glutamate  (intracellular)
   Genes: CEA_G1012 or CEA_G1832 or CEA_G2840 or CEA_G3037
   KEGG R00734

6. Polyisopentenylpyrolinate:4-hydroxybenzoate nonaprenyltransferase (MNXR59756_i), EC 2.5.1.-, 2.5.1.39
   H(+) + diphosphate(3-) + 4-Hydroxy-3-polyprenylbenzoate <=> 4-hydroxybenzoate + all-trans-Polyprenyl diphosphate  (intracellular)
   Genes: CEA_G0811
   KEGG R05000

7. all-trans-octaprenyl-diphosphate:4-hydroxybenzoate 3-octaprenyltransferase (MNXR55621_i), EC 2.5.1.-, 2.5.1.39
   4-hydroxybenzoate + all-trans-Octaprenyl diphosphate <=> diphosphate(3-) + 4-hydroxy-3-octaprenylbenzoate  (intracellular)
   Genes: CEA_G0811
   KEGG R05615